ROS detoxification in Enterococcus faecalis B594
Subsystem of AGORA2 Enterococcus faecalis B594, a genome-scale metabolic model of Enterococcus faecalis B594, version 2.01. It holds 3 reactions and 3 genes.

1. Superoxide Dismutase, EC 1.15.1.1
   2 H+ + 2 superoxide → Hydrogen peroxide + O2  (cytosol)
   Genes: SAW_RS06185
   KEGG R00275; MetaNetX MNXR104498

2. hydrogen peroxide reductase (thioredoxin), EC 1.11.1.7
   Hydrogen peroxide + Reduced thioredoxin → 2 H2O + Oxidized thioredoxin  (cytosol)
   Genes: SAW_RS10850
   MetaNetX MNXR84323

3. Hydrogen-Peroxide:Hydrogen-Peroxide Oxidoreductase Ec:1.11.1.6
   2 Hydrogen peroxide → 2 H2O + O2  (cytosol)
   Genes: SAW_RS11765
   MetaNetX MNXR1045

Genes: SAW_RS06185, SAW_RS10850, SAW_RS11765